# Metabolic pathways - Cupriavidus necator NH9 (part 7 of 11)
KEGG pathway cuh01100
Organism: Cupriavidus necator NH9 (Prokaryotes > Bacteria > Betaproteobacteria > Cupriavidus)
Projected from a reference pathway through KEGG orthologs, so not all of it need apply to this organism.

[Further reactions]
Demethylmenaquinol <=> Menaquinol. Demethylmenaquinol + S-Adenosyl-L-methionine <=> Menaquinol + S-Adenosyl-L-homocysteine (R09736, EC 2.1.1.163). Catalysed by demethylmenaquinone methyltransferase / 2-methoxy-6-polyprenyl-1,4-benzoquinol methylase: BJN34_02745.
Coproporphyrin III <=> Fe-coproporphyrin III. Fe-coproporphyrin III + 2 H+ <=> Coproporphyrin III + Fe2+ (R11329, EC 4.99.1.9). Catalysed by protoporphyrin/coproporphyrin ferrochelatase: BJN34_05985.
Oxaloacetate <=> L-Aspartate. L-Aspartate + 2-Oxoglutarate <=> Oxaloacetate + L-Glutamate (R00355, EC 2.6.1.1). Catalysed by aspartate aminotransferase: BJN34_25635.
Pyruvate <=> L-Alanine. L-Alanine + 2-Oxoglutarate <=> Pyruvate + L-Glutamate (R00258, EC 2.6.1.2). Catalysed by alanine-synthesizing transaminase: BJN34_11565.
N-Acetyl-L-citrulline <=> L-Citrulline. N-Acetyl-L-citrulline + H2O <=> Acetate + L-Citrulline (R09107, EC 3.5.1.16). Catalysed by acetylornithine deacetylase: BJN34_07365.
Anthraniloyl-CoA <=> 2-Methylquinolin-4-ol. Anthraniloyl-CoA + 2 Malonyl-CoA <=> 2-Methylquinolin-4-ol + 3 CO2 + 3 CoA (R12049, EC 2.3.1.-). Catalysed by acyl carrier protein: BJN34_13760, BJN34_29960.
Indoleglycerol phosphate <=> Indole. Indoleglycerol phosphate <=> Indole + D-Glyceraldehyde 3-phosphate (R02340, EC 4.2.1.20). Catalysed by tryptophan synthase alpha chain: BJN34_13995; tryptophan synthase beta chain: BJN34_14005.
Acetate <=> Acetyl-CoA. ATP + Acetate + CoA <=> AMP + Diphosphate + Acetyl-CoA (R00235, EC 6.2.1.1). Catalysed by acetyl-CoA synthetase: BJN34_06290, BJN34_09830, BJN34_13560, BJN34_22305, BJN34_27195, BJN34_31265.
L-Gulonate <=> L-Gulono-1,4-lactone. L-Gulono-1,4-lactone + H2O <=> L-Gulonate (R02933, EC 3.1.1.17). Catalysed by gluconolactonase: BJN34_0270.
5,10-Methylenetetrahydrofolate <=> 5-Methyltetrahydrofolate. 5-Methyltetrahydrofolate + NAD+ <=> 5,10-Methylenetetrahydrofolate + NADH + H+ (R07168, EC 1.5.1.54). Catalysed by methylenetetrahydrofolate reductase (NADH): BJN34_01135.
Thiamin monophosphate <=> Thiamine. Thiamin monophosphate + H2O <=> Thiamine + Orthophosphate (R02135, EC 3.1.3.100). Catalysed by ribosome biogenesis GTPase / thiamine phosphate phosphatase: BJN34_14615.
2-trans,6-trans-Farnesal <=> Farnesoic acid. 2-trans,6-trans-Farnesal + NAD+ + H2O <=> Farnesoic acid + NADH + H+ (R08146, EC 1.2.1.3). Catalysed by aldehyde dehydrogenase (NAD+): BJN34_04215, BJN34_10135, BJN34_16080, BJN34_20190, BJN34_29530, BJN34_31670, BJN34_32995, BJN34_35430, BJN34_35700, BJN34_35750, BJN34_35755, BJN34_36030.
Naphthalene <=> cis-1,2-Dihydronaphthalene-1,2-diol. Naphthalene + Oxygen + NADH + H+ <=> cis-1,2-Dihydronaphthalene-1,2-diol + NAD+ (R02968, EC 1.14.12.12). Catalysed by naphthalene 1,2-dioxygenase ferredoxin component: BJN34_29230.
L-Threonine <=> 2-Oxobutanoate. L-Threonine <=> 2-Oxobutanoate + Ammonia (R00996, EC 4.3.1.19). Catalysed by threonine dehydratase: BJN34_02650.
(Gal)1 (GlcNAc)2 (S)1 <=> (Gal)1 (GlcNAc)1 (S)1. G13074 + H2O <=> G01391 + N-Acetyl-D-glucosamine (R07809, EC 3.2.1.52). Catalysed by hexosaminidase: BJN34_07760.
(Gal)1 (GlcNAc)2 (S)2 <=> (Gal)1 (GlcNAc)1 (S)1. G13073 + H2O <=> G01391 + N-Acetyl-D-glucosamine 6-sulfate (R07810, EC 3.2.1.52). Catalysed by hexosaminidase: BJN34_07760.
S-Adenosyl-L-homocysteine <=> S-Ribosyl-L-homocysteine. S-Adenosyl-L-homocysteine + H2O <=> S-Ribosyl-L-homocysteine + Adenine (R00194, EC 3.2.2.9). Catalysed by adenosylhomocysteine nucleosidase: BJN34_17870.
7,8-Dihydroneopterin 3'-triphosphate <=> 6-Pyruvoyltetrahydropterin. 7,8-Dihydroneopterin 3'-triphosphate <=> 6-Pyruvoyltetrahydropterin + Triphosphate (R04286, EC 4.2.3.12). Catalysed by 6-pyruvoyltetrahydropterin/6-carboxytetrahydropterin synthase: BJN34_10165.
Very-long-chain acyl-CoA <=> Very-long-chain alpha-carboxyacyl-CoA. ATP + Very-long-chain acyl-CoA + HCO3- <=> ADP + Orthophosphate + Very-long-chain alpha-carboxyacyl-CoA (R13256, EC 6.4.1.-). Catalysed by acetyl-CoA/propionyl-CoA/long-chain acyl-CoA carboxylase, biotin carboxylase, biotin carboxyl carrier protein: BJN34_08545.
(2R)-3-Sulfolactate <=> 3-Sulfopyruvate. (2R)-3-Sulfolactate + NAD+ <=> 3-Sulfopyruvate + NADH + H+ (R07136, EC 1.1.1.337, 1.1.1.37). Catalysed by malate dehydrogenase: BJN34_14110; L-2-hydroxycarboxylate dehydrogenase (NAD+): BJN34_35490.
Propanoyl-CoA <=> Propenoyl-CoA. Electron-transferring flavoprotein + Propanoyl-CoA <=> Reduced electron-transferring flavoprotein + Propenoyl-CoA (R04432, EC 1.3.8.1). Catalysed by butyryl-CoA dehydrogenase: BJN34_00775.
3-Oxopropanoate <=> Acetyl-CoA. 3-Oxopropanoate + CoA + NAD+ <=> Acetyl-CoA + CO2 + NADH + H+ (R00705, EC 1.2.1.18, 1.2.1.27). Catalysed by malonate-semialdehyde dehydrogenase (acetylating) / methylmalonate-semialdehyde dehydrogenase: BJN34_01635, BJN34_19545, BJN34_23440, BJN34_27630.
3-Oxopropanoate <=> Acetyl-CoA. 3-Oxopropanoate + CoA + NADP+ <=> Acetyl-CoA + CO2 + NADPH + H+ (R00706, EC 1.2.1.18). Catalysed by malonate-semialdehyde dehydrogenase (acetylating) / methylmalonate-semialdehyde dehydrogenase: BJN34_01635, BJN34_19545, BJN34_23440, BJN34_27630.
2-Hydroxy-5-carboxymethylmuconate semialdehyde <=> 5-Carboxymethyl-2-hydroxymuconate. 2-Hydroxy-5-carboxymethylmuconate semialdehyde + NAD+ + H2O <=> 5-Carboxymethyl-2-hydroxymuconate + NADH + H+ (R04418, EC 1.2.1.60). Catalysed by 5-carboxymethyl-2-hydroxymuconic-semialdehyde dehydrogenase: BJN34_36445.
5-Carboxymethyl-2-hydroxymuconate <=> 5-Carboxy-2-oxohept-3-enedioate (R04379, EC 5.3.3.10). Catalysed by 5-carboxymethyl-2-hydroxymuconate isomerase: BJN34_27870, BJN34_30235.
D-Altronate <=> 2-Dehydro-3-deoxy-D-gluconate. D-Altronate <=> 2-Dehydro-3-deoxy-D-gluconate + H2O (R01540, EC 4.2.1.7). Catalysed by altronate dehydratase small subunit: BJN34_23070; altronate dehydratase large subunit: BJN34_23065.
L-Serine <=> Pyruvate. L-Serine <=> Pyruvate + Ammonia (R00220, EC 4.3.1.17, 4.3.1.19). Catalysed by L-serine dehydratase: BJN34_19335; threonine dehydratase: BJN34_02650.
3-Aminopropanal <=> beta-Alanine. 3-Aminopropanal + NAD+ + H2O <=> beta-Alanine + NADH + H+ (R00904, EC 1.2.1.3). Catalysed by aldehyde dehydrogenase (NAD+): BJN34_04215, BJN34_10135, BJN34_16080, BJN34_20190, BJN34_29530, BJN34_31670, BJN34_32995, BJN34_35430, BJN34_35700, BJN34_35750, BJN34_35755, BJN34_36030.
8-Amino-7-(carboxyamino)nonanoate <=> Dethiobiotin. 8-Amino-7-(carboxyamino)nonanoate + ATP <=> Dethiobiotin + ADP + Orthophosphate (R12934, EC 6.3.3.3). Catalysed by dethiobiotin synthetase: BJN34_00825.
CDP-4-dehydro-6-deoxy-D-glucose <=> CDP-4-dehydro-3,6-dideoxy-D-glucose. CDP-4-dehydro-3,6-dideoxy-D-glucose + NAD+ + H2O <=> CDP-4-dehydro-6-deoxy-D-glucose + NADH + H+ (R03391, EC 1.17.1.1). Catalysed by CDP-4-dehydro-6-deoxyglucose reductase, E3: BJN34_16160, BJN34_26435, BJN34_35545.
CDP-4-dehydro-6-deoxy-D-glucose <=> CDP-4-dehydro-3,6-dideoxy-D-glucose. CDP-4-dehydro-3,6-dideoxy-D-glucose + NADP+ + H2O <=> CDP-4-dehydro-6-deoxy-D-glucose + NADPH + H+ (R03392, EC 1.17.1.1). Catalysed by CDP-4-dehydro-6-deoxyglucose reductase, E3: BJN34_16160, BJN34_26435, BJN34_35545.
L-Histidine <=> Hercynine. L-Histidine + 3 S-Adenosyl-L-methionine + H+ <=> Hercynine + 3 S-Adenosyl-L-homocysteine (R01169, EC 2.1.1.44). Catalysed by L-histidine Nalpha-methyltransferase: BJN34_14555.
1D-myo-Inositol 3-phosphate <=> myo-Inositol. 1D-myo-Inositol 3-phosphate + H2O <=> myo-Inositol + Orthophosphate (R01187, EC 3.1.3.25). Catalysed by myo-inositol-1(or 4)-monophosphatase: BJN34_06370.
gamma-L-Glutamylputrescine <=> gamma-Glutamyl-gamma-aminobutyraldehyde. gamma-L-Glutamylputrescine + H2O + Oxygen <=> gamma-Glutamyl-gamma-aminobutyraldehyde + Ammonia + Hydrogen peroxide (R07415, EC 1.4.3.-). Catalysed by gamma-glutamylputrescine oxidase: BJN34_13295.
(S)-Malate <=> Pyruvate + CO2. (S)-Malate + NADP+ <=> Pyruvate + CO2 + NADPH + H+ (R00216, EC 1.1.1.40). Catalysed by malate dehydrogenase (oxaloacetate-decarboxylating)(NADP+): BJN34_05275, BJN34_16805.
1-Acyl-sn-glycerol 3-phosphate <=> Phosphatidate. Phosphatidate + CoA <=> 1-Acyl-sn-glycerol 3-phosphate + Acyl-CoA (R02241, EC 2.3.1.51). Catalysed by 1-acyl-sn-glycerol-3-phosphate acyltransferase: BJN34_03175, BJN34_15580.
2,5-Dioxopentanoate <=> 2-Oxoglutarate. 2,5-Dioxopentanoate + NADP+ + H2O <=> 2-Oxoglutarate + NADPH + H+ (R00264, EC 1.2.1.26, 1.2.1.3). Catalysed by aldehyde dehydrogenase (NAD+): BJN34_04215, BJN34_10135, BJN34_16080, BJN34_20190, BJN34_29530, BJN34_31670, BJN34_32995, BJN34_35430, BJN34_35700, BJN34_35750, BJN34_35755, BJN34_36030; 2,5-dioxopentanoate dehydrogenase: BJN34_21085, BJN34_30825, BJN34_36210.
(S)-1-Pyrroline-5-carboxylate <=> L-Proline. L-Proline + NAD+ <=> (S)-1-Pyrroline-5-carboxylate + NADH + H+ (R01248, EC 1.5.1.2). Catalysed by pyrroline-5-carboxylate reductase: BJN34_16580.
Prephenate <=> 3-(4-Hydroxyphenyl)pyruvate. Prephenate + NAD+ <=> 3-(4-Hydroxyphenyl)pyruvate + CO2 + NADH + H+ (R01728, EC 1.3.1.12). Catalysed by prephenate dehydrogenase: BJN34_04475.
Prephenate <=> L-Arogenate. Oxaloacetate + L-Arogenate <=> L-Aspartate + Prephenate (R01731, EC 2.6.1.57). Catalysed by aromatic-amino-acid transaminase: BJN34_06075, BJN34_27065.
Phthalate <=> cis-4,5-Dihydroxycyclohexa-1(6),2-diene-1,2-dicarboxylate. Phthalate + Oxygen + NADH + H+ <=> cis-4,5-Dihydroxycyclohexa-1(6),2-diene-1,2-dicarboxylate + NAD+ (R03630, EC 1.14.12.7). Catalysed by phthalate 4,5-dioxygenase: BJN34_28850.
L-Ornithine <=> D-Ornithine (R00672, EC 5.1.1.10). Catalysed by amino-acid racemase: BJN34_25560.
L-Arogenate <=> L-Phenylalanine. L-Arogenate <=> L-Phenylalanine + H2O + CO2 (R00691, EC 4.2.1.51). Catalysed by chorismate mutase / prephenate dehydratase: BJN34_04465.
Nitrite <=> Ammonia. Ammonia + 3 NADP+ + 2 H2O <=> Nitrite + 3 NADPH + 3 H+ (R00789, EC 1.7.1.4). Catalysed by nitrite reductase [NAD(P)H] large subunit: BJN34_25080.
UDP-N-acetyl-alpha-D-glucosamine <=> UDP-N-acetyl-D-mannosamine (R00420, EC 5.1.3.14). Catalysed by UDP-N-acetylglucosamine 2-epimerase (non-hydrolysing): BJN34_33510.
Hexadecanoic acid <=> Palmitoyl-CoA. ATP + Hexadecanoic acid + CoA <=> AMP + Palmitoyl-CoA + Diphosphate (R01280, EC 6.2.1.3). Catalysed by long-chain-fatty-acid---CoA ligase: BJN34_01705, BJN34_06635, BJN34_15765, BJN34_17615, BJN34_17950, BJN34_24675, BJN34_25525, BJN34_26490, BJN34_26575, BJN34_31205.
Ubiquinone + NADH + H+ => Ubiquinol + NAD+. Ubiquinone + NADH + H+ + 4 H+ <=> Ubiquinol + NAD+ + 4 H+ (R11945, EC 7.1.1.2). Catalysed by NADH-quinone oxidoreductase subunit A: BJN34_05575; NADH-quinone oxidoreductase subunit B: BJN34_05580; NADH-quinone oxidoreductase subunit C: BJN34_05585; NADH-quinone oxidoreductase subunit D: BJN34_05590; NADH-quinone oxidoreductase subunit E: BJN34_05595; NADH-quinone oxidoreductase subunit F: BJN34_05600; NADH-quinone oxidoreductase subunit G: BJN34_05605; NADH-quinone oxidoreductase subunit H: BJN34_05610; NADH-quinone oxidoreductase subunit I: BJN34_05615; NADH-quinone oxidoreductase subunit J: BJN34_05620; NADH-quinone oxidoreductase subunit K: BJN34_05625; NADH-quinone oxidoreductase subunit L: BJN34_05630; NADH-quinone oxidoreductase subunit M: BJN34_05635; NADH-quinone oxidoreductase subunit N: BJN34_05640.
D-Ribose 5-phosphate <=> 5-Phospho-alpha-D-ribose 1-diphosphate. ATP + D-Ribose 5-phosphate <=> AMP + 5-Phospho-alpha-D-ribose 1-diphosphate (R01049, EC 2.7.6.1). Catalysed by ribose-phosphate pyrophosphokinase: BJN34_02315.
Thiosulfate <=> Sulfate. Thiosulfate + 5 H2O + 8 Ferricytochrome c <=> 2 Sulfate + 8 Ferrocytochrome c + 10 H+ (R10151). Catalysed by L-cysteine S-thiosulfotransferase: BJN34_19045; L-cysteine S-thiosulfotransferase: BJN34_19040; S-sulfosulfanyl-L-cysteine sulfohydrolase: BJN34_19030; sulfane dehydrogenase subunit SoxC: BJN34_19075, BJN34_22360; sulfur-oxidizing protein SoxY: BJN34_19060, BJN34_25275; sulfur-oxidizing protein SoxZ: BJN34_19055; S-disulfanyl-L-cysteine oxidoreductase SoxD: BJN34_19070, BJN34_22365.
Anthranilate <=> Catechol. Anthranilate + Oxygen + NADH + H+ <=> Catechol + Ammonia + CO2 + NAD+ (R00823, EC 1.14.12.1). Catalysed by anthranilate 1,2-dioxygenase large subunit: BJN34_18175, BJN34_29480; anthranilate 1,2-dioxygenase small subunit: BJN34_18170, BJN34_29485; anthranilate 1,2-dioxygenase ferredoxin component: BJN34_18165.
Anthranilate <=> Catechol. Anthranilate + Oxygen + NADPH + H+ <=> Catechol + Ammonia + CO2 + NADP+ (R00825, EC 1.14.12.1). Catalysed by anthranilate 1,2-dioxygenase large subunit: BJN34_18175, BJN34_29480; anthranilate 1,2-dioxygenase small subunit: BJN34_18170, BJN34_29485; anthranilate 1,2-dioxygenase ferredoxin component: BJN34_18165.
Salicylate <=> 2,5-Dihydroxybenzoate. Salicylate + NADH + Oxygen + H+ <=> 2,5-Dihydroxybenzoate + NAD+ + H2O (R07709, EC 1.14.13.172). Catalysed by naphthalene 1,2-dioxygenase ferredoxin component: BJN34_29230; salicylate 5-hydroxylase large subunit: BJN34_29220; salicylate 5-hydroxylase small subunit: BJN34_29225.
Salicylate <=> 2,5-Dihydroxybenzoate. Salicylate + NADPH + Oxygen + H+ <=> 2,5-Dihydroxybenzoate + NADP+ + H2O (R07710, EC 1.14.13.172). Catalysed by naphthalene 1,2-dioxygenase ferredoxin component: BJN34_29230; salicylate 5-hydroxylase large subunit: BJN34_29220; salicylate 5-hydroxylase small subunit: BJN34_29225.
Hydrogen sulfide <=> Sulfur. Hydrogen sulfide + 2 Ferricytochrome c <=> Sulfur + 2 Ferrocytochrome c + 2 H+ (R09499, EC 1.8.2.3). Catalysed by sulfide dehydrogenase [flavocytochrome c] flavoprotein chain: BJN34_19090; cytochrome subunit of sulfide dehydrogenase: BJN34_19095.
2-Oxoadipate <=> Glutaryl-CoA. 2-Oxoadipate + CoA + NAD+ <=> Glutaryl-CoA + CO2 + NADH + H+ (R01933, EC 1.2.1.-). Catalysed by dihydrolipoyl dehydrogenase: BJN34_07020, BJN34_11840, BJN34_27160; 2-oxoglutarate dehydrogenase E2 component (dihydrolipoamide succinyltransferase): BJN34_11845.
3-Dehydroshikimate <=> 3,4-Dihydroxybenzoate. 3-Dehydroshikimate <=> 3,4-Dihydroxybenzoate + H2O (R01627, EC 4.2.1.118). Catalysed by 3-dehydroshikimate dehydratase: BJN34_31920.
(2S)-3-Sulfolactaldehyde <=> (2S)-2,3-Dihydroxypropane-1-sulfonate. (2S)-2,3-Dihydroxypropane-1-sulfonate + NAD+ <=> (2S)-3-Sulfolactaldehyde + NADH + H+ (R10719, EC 1.1.1.373). Catalysed by 4-hydroxybutyrate dehydrogenase / sulfolactaldehyde 3-reductase: BJN34_35670.
Malonyl-[acyl-carrier protein] + Hexadecanoyl-[acp] <=> 3-Oxostearoyl-[acp]. Hexadecanoyl-[acp] + Malonyl-[acyl-carrier protein] <=> 3-Oxostearoyl-[acp] + Acyl-carrier protein + CO2 (R07762, EC 2.3.1.179, 2.3.1.41). Catalysed by 3-oxoacyl-[acyl-carrier-protein] synthase I: BJN34_29995; 3-oxoacyl-[acyl-carrier-protein] synthase II: BJN34_13755.
3-Oxostearoyl-[acp] <=> (3R)-3-Hydroxyoctadecanoyl-[acyl-carrier protein]. 3-Oxostearoyl-[acp] + NADPH + H+ <=> (3R)-3-Hydroxyoctadecanoyl-[acyl-carrier protein] + NADP+ (R07763, EC 1.1.1.100). Catalysed by 3-oxoacyl-[acyl-carrier protein] reductase: fabG, BJN34_04945, BJN34_06530, BJN34_08855, BJN34_09025, BJN34_12525, BJN34_12565, BJN34_13765, BJN34_16870, BJN34_22850, BJN34_22965, BJN34_24115, BJN34_26545, BJN34_30580, BJN34_32500, BJN34_32805, BJN34_34855, BJN34_35510, BJN34_35565.
(3R)-3-Hydroxyoctadecanoyl-[acyl-carrier protein] <=> (2E)-Octadecenoyl-[acp]. (3R)-3-Hydroxyoctadecanoyl-[acyl-carrier protein] <=> (2E)-Octadecenoyl-[acp] + H2O (R07764, EC 2.3.1.-, 4.2.1.-). Catalysed by 3-hydroxyacyl-[acyl-carrier-protein] dehydratase: BJN34_10425.
(2E)-Octadecenoyl-[acp] <=> Octadecanoyl-[acyl-carrier protein]. (2E)-Octadecenoyl-[acp] + NADH + H+ <=> Octadecanoyl-[acyl-carrier protein] + NAD+ (R07765, EC 1.3.1.9). Catalysed by enoyl-[acyl-carrier protein] reductase I: BJN34_12315.
Retinol <=> Retinal. Retinol + NAD+ <=> Retinal + NADH + H+ (R02124, EC 1.1.1.1). Catalysed by S-(hydroxymethyl)glutathione dehydrogenase / alcohol dehydrogenase: BJN34_27650, BJN34_33010, BJN34_34640; alcohol dehydrogenase, propanol-preferring: BJN34_08860.
CoA <=> Acyl-carrier protein. CoA + Apo-[acyl-carrier protein] <=> Adenosine 3',5'-bisphosphate + Acyl-carrier protein (R01625, EC 2.7.8.7, 2.7.8.-). Catalysed by holo-[acyl-carrier protein] synthase: BJN34_13685; 4'-phosphopantetheinyl transferase: BJN34_23405.
Acetyl-CoA <=> Malonyl-CoA. Malonyl-CoA <=> Acetyl-CoA + CO2 (R00233, EC 4.1.1.9). Catalysed by malonyl-CoA decarboxylase: BJN34_15940.
Acetoacetyl-CoA <=> Acetoacetate. Succinyl-CoA + Acetoacetate <=> Succinate + Acetoacetyl-CoA (R00410, EC 2.8.3.5). Catalysed by 3-oxoacid CoA-transferase subunit A: BJN34_06795; 3-oxoacid CoA-transferase subunit B: BJN34_06800.
Acetoacetyl-CoA <=> Acetoacetate. ATP + Acetoacetate + CoA <=> AMP + Diphosphate + Acetoacetyl-CoA (R01357, EC 6.2.1.16). Catalysed by acetoacetyl-CoA synthetase: BJN34_15355, BJN34_23410, BJN34_35840.
Acetoacetyl-CoA <=> (S)-3-Hydroxybutanoyl-CoA. (S)-3-Hydroxybutanoyl-CoA + NADP+ <=> Acetoacetyl-CoA + NADPH + H+ (R01976, EC 1.1.1.157). Catalysed by 3-hydroxybutyryl-CoA dehydrogenase: BJN34_01670, BJN34_05830, BJN34_29930.
(R)-3-Hydroxybutanoyl-CoA <=> Poly-beta-hydroxybutyrate. n (R)-3-Hydroxybutanoyl-CoA <=> Poly-beta-hydroxybutyrate + n CoA (R04254, EC 2.3.1.304). Catalysed by poly[(R)-3-hydroxyalkanoate] polymerase subunit PhaC: BJN34_07300, BJN34_22820, BJN34_28085.
Poly-beta-hydroxybutyrate <=> (R)-3-((R)-3-Hydroxybutanoyloxy)butanoate. Poly-beta-hydroxybutyrate + H2O <=> Poly[(R)-3-hydroxybutanoate]x + (R)-3-((R)-3-Hydroxybutanoyloxy)butanoate (R05118, EC 3.1.1.75). Catalysed by poly(3-hydroxybutyrate) depolymerase: BJN34_06070, BJN34_15365, BJN34_28090, BJN34_31460.
(R)-3-((R)-3-Hydroxybutanoyloxy)butanoate <=> (R)-3-Hydroxybutanoate. (R)-3-((R)-3-Hydroxybutanoyloxy)butanoate + H2O <=> 2 (R)-3-Hydroxybutanoate (R00048, EC 3.1.1.22). Catalysed by hydroxybutyrate-dimer hydrolase: BJN34_11485.
3-Oxopropanoate <=> beta-Alanine. L-Alanine + 3-Oxopropanoate <=> Pyruvate + beta-Alanine (R00907, EC 2.6.1.18). Catalysed by beta-alanine--pyruvate transaminase: BJN34_01630.
3-Oxopropanoate <=> beta-Alanine. beta-Alanine + 2-Oxoglutarate <=> 3-Oxopropanoate + L-Glutamate (R00908, EC 2.6.1.19). Catalysed by 4-aminobutyrate aminotransferase: BJN34_34490.
Propanoyl-CoA <=> Propanoyl phosphate. Propanoyl-CoA + Orthophosphate <=> Propanoyl phosphate + CoA (R00921, EC 2.3.1.8). Catalysed by phosphate acetyltransferase: BJN34_03735, BJN34_31965.
Methylmalonate <=> (R)-Methylmalonyl-CoA. Methylmalonate + CoA + ATP <=> (R)-Methylmalonyl-CoA + AMP + Diphosphate (R03383, EC 6.2.1.-). Catalysed by malonyl-CoA/methylmalonyl-CoA synthetase: BJN34_15925.
Propanoyl-CoA <=> 2-Methylacetoacetyl-CoA. Propanoyl-CoA + Acetyl-CoA <=> CoA + 2-Methylacetoacetyl-CoA (R00927, EC 2.3.1.16). Catalysed by acetyl-CoA acyltransferase: BJN34_07715, BJN34_25000, BJN34_30655, BJN34_30675, BJN34_02835, BJN34_10010.
Propanoyl-CoA <=> Enzyme N6-(S-propyldihydrolipoyl)lysine. Propanoyl-CoA + Enzyme N6-(dihydrolipoyl)lysine <=> CoA + Enzyme N6-(S-propyldihydrolipoyl)lysine (R10998, EC 2.3.1.168). Catalysed by 2-oxoisovalerate dehydrogenase E2 component (dihydrolipoyl transacylase): BJN34_33645.
2-Chloro-3-oxoadipate <=> 2,5-Dichloro-4-oxohex-2-enedioate. 2,5-Dichloro-4-oxohex-2-enedioate + 2 NADH + 2 H+ <=> 2-Chloro-3-oxoadipate + Hydrochloric acid + 2 NAD+ (R06848, EC 1.3.1.32). Catalysed by maleylacetate reductase: BJN34_26020, BJN34_28985, BJN34_30315, cbnD (BJN34_37400).
2,5-Dichloro-4-oxohex-2-enedioate <=> 2,5-Dichloro-carboxymethylenebut-2-en-4-olide. 2,5-Dichloro-carboxymethylenebut-2-en-4-olide + H2O <=> 2,5-Dichloro-4-oxohex-2-enedioate (R06835, EC 3.1.1.45). Catalysed by carboxymethylenebutenolidase: BJN34_14755, cbnC (BJN34_37395).
2,5-Dichloro-carboxymethylenebut-2-en-4-olide <=> 2,3,5-Trichloro-cis,cis-muconate. 2,3,5-Trichloro-cis,cis-muconate <=> 2,5-Dichloro-carboxymethylenebut-2-en-4-olide + Hydrochloric acid (R06834, EC 5.5.1.7). Catalysed by chloromuconate cycloisomerase: cbnB (BJN34_37385).
2,3,5-Trichloro-cis,cis-muconate <=> 3,4,6-Trichlorocatechol. 3,4,6-Trichlorocatechol + Oxygen <=> 2,3,5-Trichloro-cis,cis-muconate (R06833, EC 1.13.11.-). Catalysed by chlorocatechol 1,2-dioxygenase: cbnA (BJN34_37380).
L-Glutamate <=> L-Glutamine. L-Glutamine + H2O <=> L-Glutamate + Ammonia (R00256, EC 3.5.1.38, 6.3.5.5). Catalysed by carbamoyl-phosphate synthase large subunit: BJN34_13150; carbamoyl-phosphate synthase small subunit: BJN34_13160; glutamin-(asparagin-)ase: BJN34_10105.
L-Glutamate <=> D-Glutamate (R00260, EC 5.1.1.3). Catalysed by glutamate racemase: BJN34_13580.
2-Oxoglutarate <=> L-Glutamate. 2 L-Glutamate + NADP+ <=> L-Glutamine + 2-Oxoglutarate + NADPH + H+ (R00114, EC 1.4.1.13). Catalysed by glutamate synthase (NADPH) large chain: BJN34_18380; glutamate synthase (NADPH) small chain: gltD.
L-Glutamate <=> (S)-1-Pyrroline-5-carboxylate. (S)-1-Pyrroline-5-carboxylate + NAD+ + 2 H2O <=> L-Glutamate + NADH + H+ (R00707, EC 1.2.1.88). Catalysed by RHH-type transcriptional regulator, proline utilization regulon repressor / proline dehydrogenase / delta 1-pyrroline-5-carboxylate dehydrogenase: putA.
2-Oxoglutarate <=> L-Glutamate. L-Glutamate + NAD+ + H2O <=> 2-Oxoglutarate + Ammonia + NADH + H+ (R00243, EC 1.4.1.2, 1.4.1.3). Catalysed by glutamate dehydrogenase (NAD(P)+): BJN34_02895; glutamate dehydrogenase: BJN34_06915.
Glyoxylate <=> 2-Hydroxy-3-oxopropanoate. 2 Glyoxylate <=> 2-Hydroxy-3-oxopropanoate + CO2 (R00013, EC 4.1.1.47). Catalysed by tartronate-semialdehyde synthase: BJN34_19225.
Glyoxylate <=> Glycolate. Glycolate + NADP+ <=> Glyoxylate + NADPH + H+ (R00465, EC 1.1.1.79). Catalysed by glyoxylate/hydroxypyruvate/2-ketogluconate reductase: BJN34_13855, BJN34_28595; glyoxylate/hydroxypyruvate reductase: BJN34_00845, BJN34_25370.
(4R)-4-Hydroxy-2-oxoglutarate <=> L-erythro-4-Hydroxyglutamate. L-erythro-4-Hydroxyglutamate + 2-Oxoglutarate <=> (4R)-4-Hydroxy-2-oxoglutarate + L-Glutamate (R05052, EC 2.6.1.1). Catalysed by aspartate aminotransferase: BJN34_25635.
L-erythro-4-Hydroxyglutamate <=> L-1-Pyrroline-3-hydroxy-5-carboxylate. L-1-Pyrroline-3-hydroxy-5-carboxylate + NAD+ + 2 H2O <=> L-erythro-4-Hydroxyglutamate + NADH + H+ (R04444, EC 1.2.1.88). Catalysed by RHH-type transcriptional regulator, proline utilization regulon repressor / proline dehydrogenase / delta 1-pyrroline-5-carboxylate dehydrogenase: putA.
L-erythro-4-Hydroxyglutamate <=> L-1-Pyrroline-3-hydroxy-5-carboxylate. L-1-Pyrroline-3-hydroxy-5-carboxylate + NADP+ + 2 H2O <=> L-erythro-4-Hydroxyglutamate + NADPH + H+ (R04445, EC 1.2.1.88). Catalysed by RHH-type transcriptional regulator, proline utilization regulon repressor / proline dehydrogenase / delta 1-pyrroline-5-carboxylate dehydrogenase: putA.
L-erythro-4-Hydroxyglutamate <=> L-4-Hydroxyglutamate semialdehyde. L-erythro-4-Hydroxyglutamate + NADH + H+ <=> L-4-Hydroxyglutamate semialdehyde + NAD+ + H2O (R05051, EC 1.2.1.88). Catalysed by RHH-type transcriptional regulator, proline utilization regulon repressor / proline dehydrogenase / delta 1-pyrroline-5-carboxylate dehydrogenase: putA.
(4R)-4-Hydroxy-2-oxoglutarate <=> L-erythro-4-Hydroxyglutamate. D-Aspartate + (4R)-4-Hydroxy-2-oxoglutarate <=> Oxaloacetate + L-erythro-4-Hydroxyglutamate (R05053, EC 2.6.1.21). Catalysed by D-alanine transaminase: BJN34_13510.
Glyoxylate <=> Glycolate. Glycolate + Acceptor <=> Glyoxylate + Reduced acceptor (R00476, EC 1.1.99.14). Catalysed by glycolate dehydrogenase FAD-linked subunit: BJN34_16520; glycolate dehydrogenase FAD-binding subunit: BJN34_16530; glycolate dehydrogenase iron-sulfur subunit: BJN34_16535.
L-Serine + Glyoxylate <=> Glycine + Hydroxypyruvate. L-Serine + Pyruvate <=> Hydroxypyruvate + L-Alanine (R00585, EC 2.6.1.51). Catalysed by alanine-glyoxylate transaminase / serine-glyoxylate transaminase / serine-pyruvate transaminase: BJN34_27510.
Glycolaldehyde <=> Glycolate. Glycolaldehyde + NAD+ + H2O <=> Glycolate + NADH + H+ (R01333, EC 1.2.1.21). Catalysed by lactaldehyde dehydrogenase / glycolaldehyde dehydrogenase: BJN34_22315.
Hydroxypyruvate <=> 2-Hydroxy-3-oxopropanoate (R01394, EC 5.3.1.22). Catalysed by hydroxypyruvate isomerase: BJN34_19230.
Glycine <=> L-2-Amino-3-oxobutanoic acid. Acetyl-CoA + Glycine <=> CoA + L-2-Amino-3-oxobutanoic acid (R00371, EC 2.3.1.29). Catalysed by glycine C-acetyltransferase: BJN34_25195.
Glycine <=> L-Threonine. L-Threonine <=> Glycine + Acetaldehyde (R00751, EC 4.1.2.48). Catalysed by threonine aldolase: BJN34_14870.
D-Threonine <=> Glycine. D-Threonine <=> Glycine + Acetaldehyde (R08195, EC 4.1.2.42). Catalysed by D-threonine aldolase: BJN34_31445.
L-Aspartate <=> D-Aspartate (R00491, EC 5.1.1.13). Catalysed by aspartate racemase: BJN34_22435, BJN34_34400.
Acetate <=> Acetyl-CoA. ATP + Acetate + CoA <=> ADP + Acetyl-CoA + Orthophosphate (R00229, EC 6.2.1.13). Catalysed by acetate---CoA ligase (ADP-forming): BJN34_09070, BJN34_12670, BJN34_22905, BJN34_24060, BJN34_25810, BJN34_32820, BJN34_32905, BJN34_35540, BJN34_35990.
Acetate <=> Acetyl adenylate. ATP + Acetate <=> Diphosphate + Acetyl adenylate (R00316, EC 6.2.1.1). Catalysed by acetyl-CoA synthetase: BJN34_06290, BJN34_09830, BJN34_13560, BJN34_22305, BJN34_27195, BJN34_31265.
Acetyl adenylate <=> Acetyl-CoA. Acetyl adenylate + CoA <=> AMP + Acetyl-CoA (R00236, EC 6.2.1.1). Catalysed by acetyl-CoA synthetase: BJN34_06290, BJN34_09830, BJN34_13560, BJN34_22305, BJN34_27195, BJN34_31265.
Acetaldehyde <=> Acetate. Acetaldehyde + NAD+ + H2O <=> Acetate + NADH + H+ (R00710, EC 1.2.1.3). Catalysed by aldehyde dehydrogenase (NAD+): BJN34_04215, BJN34_10135, BJN34_16080, BJN34_20190, BJN34_29530, BJN34_31670, BJN34_32995, BJN34_35430, BJN34_35700, BJN34_35750, BJN34_35755, BJN34_36030.
Acetaldehyde <=> Acetate. Acetaldehyde + NADP+ + H2O <=> Acetate + NADPH + H+ (R00711, EC 1.2.1.-). Catalysed by aldehyde dehydrogenase: BJN34_22230, BJN34_32360.
Phosphonoacetaldehyde <=> Phosphonoacetate. Phosphonoacetaldehyde + NAD+ + H2O <=> Phosphonoacetate + NADH + H+ (R04251, EC 1.2.1.-). Catalysed by phosphonoacetaldehyde dehydrogenase: BJN34_32280.
Phosphonoacetate <=> Acetate. Phosphonoacetate + H2O <=> Acetate + Orthophosphate (R00318, EC 3.11.1.2). Catalysed by phosphonoacetate hydrolase: BJN34_32285.
Methylphosphonate <=> alpha-D-Ribose 1-methylphosphonate 5-triphosphate. ATP + Methylphosphonate <=> alpha-D-Ribose 1-methylphosphonate 5-triphosphate + Adenine (R10185, EC 2.7.8.37). Catalysed by alpha-D-ribose 1-methylphosphonate 5-triphosphate synthase subunit PhnL: BJN34_28180; alpha-D-ribose 1-methylphosphonate 5-triphosphate synthase subunit PhnI: BJN34_28195; alpha-D-ribose 1-methylphosphonate 5-triphosphate synthase subunit PhnH: BJN34_28200; alpha-D-ribose 1-methylphosphonate 5-triphosphate synthase subunit PhnG: BJN34_28205.
alpha-D-Ribose 1-methylphosphonate 5-triphosphate <=> alpha-D-Ribose 1-methylphosphonate 5-phosphate. alpha-D-Ribose 1-methylphosphonate 5-triphosphate + H2O <=> alpha-D-Ribose 1-methylphosphonate 5-phosphate + Diphosphate (R10186, EC 3.6.1.63). Catalysed by alpha-D-ribose 1-methylphosphonate 5-triphosphate diphosphatase: BJN34_28175.
alpha-D-Ribose 1-methylphosphonate 5-phosphate <=> alpha-D-Ribose 1,2-cyclic phosphate 5-phosphate. alpha-D-Ribose 1-methylphosphonate 5-phosphate + S-Adenosyl-L-methionine + Reduced acceptor <=> alpha-D-Ribose 1,2-cyclic phosphate 5-phosphate + Methane + L-Methionine + 5'-Deoxyadenosine + Acceptor (R10204, EC 4.7.1.1). Catalysed by alpha-D-ribose 1-methylphosphonate 5-phosphate C-P lyase: BJN34_28190.
D-Ribose 1,5-bisphosphate <=> 5-Phospho-alpha-D-ribose 1-diphosphate. D-Ribose 1,5-bisphosphate + ATP <=> 5-Phospho-alpha-D-ribose 1-diphosphate + ADP (R06836, EC 2.7.4.23). Catalysed by ribose 1,5-bisphosphokinase: BJN34_28220.
(S)-Lactate <=> Lactoyl-CoA. Lactoyl-CoA + Propanoate <=> (S)-Lactate + Propanoyl-CoA (R01449, EC 2.8.3.1). Catalysed by propionate CoA-transferase: BJN34_14655, BJN34_36190.
Methylglyoxal <=> Pyruvate. Methylglyoxal + NAD+ + H2O <=> Pyruvate + NADH + H+ (R00203, EC 1.2.1.22). Catalysed by lactaldehyde dehydrogenase / glycolaldehyde dehydrogenase: BJN34_22315.
